Cardiolipin Biosynthesis CL(15:0/i-20:0/i-20:0/22:0) (SMP0205570)

Organism: Homo sapiens
Category: Metabolite Pathway / Metabolic

Summary
Cardiolipin (CL) is an important component of the inner mitochondrial membrane where it constitutes about 20% of the total lipid composition. It is essential for the optimal function of numerous enzymes that are involved in mitochondrial energy metabolism (Wikipedia). Cardiolipin biosynthesis occurs mainly in the mitochondria, but there also exists an alternative synthesis route for CDP-diacylglycerol that takes place in the endoplasmic reticulum. This second route may supplement this pathway. All membrane-localized enzymes are coloured dark green in the image. First, dihydroxyacetone phosphate (or glycerone phosphate) from glycolysis is used by the cytosolic enzyme glycerol-3-phosphate dehydrogenase [NAD(+)] to synthesize sn-glycerol 3-phosphate. Second, the mitochondrial outer membrane enzyme glycerol-3-phosphate acyltransferase esterifies an acyl-group to the sn-1 position of sn-glycerol 3-phosphate to form 1-acyl-sn-glycerol 3-phosphate (lysophosphatidic acid or LPA). Third, the enzyme 1-acyl-sn-glycerol-3-phosphate acyltransferase converts LPA into phosphatidic acid (PA or 1,2-diacyl-sn-glycerol 3-phosphate) by esterifying an acyl-group to the sn-2 position of the glycerol backbone. PA is then transferred to the inner mitochondrial membrane to continue cardiolipin synthesis. Fourth, magnesium-dependent phosphatidate cytidylyltransferase catalyzes the conversion of PA into CDP-diacylglycerol. Fifth, CDP-diacylglycerol--glycerol-3-phosphate 3-phosphatidyltransferase synthesizes phosphatidylglycerophosphate (PGP). Sixth, phosphatidylglycerophosphatase and protein-tyrosine phosphatase dephosphorylates PGP to form phosphatidylglycerol (PG). Last, cardiolipin synthase catalyzes the synthesis of cardiolipin by transferring a phosphatidyl group from a second CDP-diacylglycerol to PG. It requires a divalent metal cation cofactor.

References
PMID 16678169, PMID 21173190, PMID 22409430, PMID 16460752, PMID 24549054, PMID 7772607, PMID 14702039, PMID 17974005